Escherichia_albertii_Metacyc (JunGeng/Microbiota-D3): adenosine nucleotides degradation II
Organism: Escherichia albertii
5 reactions and 8 genes.

- AMP + H2O → adenosine + phosphate in the system. AMP phosphatase;AMP 5'-nucleotidase;AMP phosphohydrolase;5'-AMP nucleotidase (EC 3.1.3.5), encoded by WP_044708643.1.
- adenosine + H+ + H2O → ammonium + inosine in the system. adenosine deaminase (EC 3.5.4.4), encoded by add.
- inosine + phosphate ⇌ hypoxanthine + alpha-D-ribose-1-phosphate in the system. inosine phosphorylase (EC 2.4.2.1), encoded by xapA or deoD or ppnP. PMID 11337031.
- hypoxanthine + NAD+ + H2O → NADH + H+ + xanthine in the system. hypoxanthine hydroxylase;hypoxanthine dehydrogenase (EC 1.17.1.4), encoded by xdhB or WP_001016613.1 or WP_113623154.1.
- NAD+ + H2O + xanthine ⇌ NADH + H+ + urate in the system. xanthine:NAD+ oxidoreductase;xanthine dehydrogenase (EC 1.17.1.4), encoded by xdhB or WP_001016613.1 or WP_113623154.1.